Path2Models BMID000000142250: Benzoxazinoid biosynthesis
Organism: Escherichia coli O55:H7 str. RM12579
1 reaction and 1 gene.
The model assigns no subsystems; reactions are grouped by the KEGG pathway of their KEGG reaction, so a group may be only a fragment of its pathway. Arrows are two-way because the pipeline did not curate directions.

1. (1S,2R)-1-C-(indol-3-yl)glycerol 3-phosphate D-glyceraldehyde-3-phosphate-lyase, EC 4.1.2.8, 4.2.1.20
   indole + D-glyceraldehyde 3-phosphate <=> (1S,2R)-1-C-(indol-3-yl)glycerol 3-phosphate(2-)  (intracellular)
   Genes: ECO55CA74_07780
   KEGG R02340